One subsystem of AGORA2 Staphylococcus aureus subsp aureus TCH60, a genome-scale metabolic model of Staphylococcus aureus subsp aureus TCH60, version 2.01: 20 reactions and 21 genes.

reaction | equation | compartment | EC | gene rule | PMID
aconitase (half-reaction A, Citrate hydro-lyase) | Citrate ⇌ cis-Aconitate + H2O | cytosol | 4.2.1.3 | HMPREF0772_RS09915 and unknown gene | -
aconitase (half-reaction B, Isocitrate hydro-lyase) | cis-Aconitate + H2O ⇌ Isocitrate | cytosol | 4.2.1.3 | HMPREF0772_RS09915 and unknown gene | -
isocitrate dehydrogenase NAD irreversible | Isocitrate + NAD+ → 2-Oxoglutarate + CO2 + NADH | cytosol | - | - | -
2-oxoglutarate synthase (rev) | CO2 + Reduced ferredoxin + Succinyl-CoA ⇌ 2-Oxoglutarate + CoA + Oxidized ferredoxin + H+ | cytosol | 1.2.7.3 | 548473.6.1893_14.peg | -
2-oxoglutarate dehydrogenase | 2-Oxoglutarate + H+ + Thiamine diphosphate → 3-Carboxy-1-hydroxypropyl-ThPP + CO2 | cytosol | 1.2.4.2 | 548473.6.1751_11.peg or 548473.6.1752_12.peg | -
3-Carboxy-1-hydroxypropyl-ThPP:lipoamide | 3-Carboxy-1-hydroxypropyl-ThPP + lipoamide ⇌ S-Succinyldihydrolipoamide + Thiamine diphosphate | cytosol | 1.2.4.2 | 548473.6.1751_11.peg or 548473.6.1752_12.peg | -
Isocitrate Dehydrogenase (NADP) | Isocitrate + NADP+ → 2-Oxoglutarate + CO2 + NADPH | cytosol | 1.1.1.42 | 548473.6.1416_7.peg | -
Oxaloacetate synthase, reversible | Citrate + CoA + H+ ⇌ Acetyl-CoA + H2O + Oxaloacetate | cytosol | 2.3.3.1, 2.3.3.3, 4.1.3.7 | 548473.6.1415.peg | -
Malate Dehydrogenase | L-malate + NAD+ ⇌ H+ + NADH + Oxaloacetate | cytosol | 1.1.1.299, 1.1.1.37 | 548473.6.254_38.peg or 548473.6.574_38.peg | -
phosphoenolpyruvate carboxykinase | ATP + Oxaloacetate → ADP + CO2 + Phosphoenolpyruvate | cytosol | 4.1.1.49 | 548473.6.1324_20.peg | -
succinate dehyrdogenase | FADH2 + Ubiquinone-8 ⇌ FAD + Ubiquinol-8 | cytosol | 1.3.99.1 | (HMPREF0772_RS11050 and HMPREF0772_RS11045) or HMPREF0772_RS11055 | -
fumarate reductase | Fumarate + Ubiquinol-8 → Ubiquinone-8 + Succinate | cytosol | 1.3.99.1 | - | -
succinate dehydrogenase | FAD + Succinate ⇌ FADH2 + Fumarate | cytosol | 1.3.5.2 | HMPREF0772_RS11055 and HMPREF0772_RS11045 and HMPREF0772_RS11050 | -
Fumarase | Fumarate + H2O ⇌ L-malate | cytosol | 4.2.1.2 | 548473.6.1256_36.peg | -
(S)-Malate:FAD oxidoreductase, irreversible | FAD + L-malate → FADH2 + Oxaloacetate | cytosol | - | HMPREF0772_RS04335 or HMPREF0772_RS03070 | -
malic enzyme (NAD) | L-malate + NAD+ → CO2 + NADH + Pyruvate | cytosol | 1.1.1.38 | HMPREF0772_RS12700 | -
succinate dehydrogenase (irreversible) | Ubiquinone-8 + Succinate → Fumarate + Ubiquinol-8 | cytosol | 1.3.5.2 | 548473.6.2035_28.peg or 548473.6.2036_27.peg or 548473.6.2037_32.peg | -
succinate dehydrogenase (irreversible) (menaquinone8) | Menaquinone 8 + Succinate → Fumarate + Menaquinol 8 | cytosol | - | 548473.6.2035_28.peg or 548473.6.2036_27.peg or 548473.6.2037_32.peg | -
succinyl-CoA synthetase (ADP-forming) | ATP + CoA + Succinate ⇌ ADP + phosphate + Succinyl-CoA | cytosol | 6.2.1.5 | 548473.6.1939_20.peg or 548473.6.1940_21.peg | -
succinyl-CoA:enzyme N6-(dihydrolipoyl)lysine S-succinyltransferase, irreversible | dihydrolipoamide + Succinyl-CoA → S-Succinyldihydrolipoamide + CoA | cytosol | - | 548473.6.1751_11.peg or 548473.6.1752_12.peg | -

Genes: 548473.6.1751_11.peg, 548473.6.1752_12.peg, HMPREF0772_RS09915, 548473.6.1256_36.peg, 548473.6.1416_7.peg, HMPREF0772_RS04335, HMPREF0772_RS03070, 548473.6.254_38.peg, 548473.6.574_38.peg, HMPREF0772_RS12700, 548473.6.1415.peg, 548473.6.1893_14.peg, 548473.6.1324_20.peg, HMPREF0772_RS11055, HMPREF0772_RS11045, HMPREF0772_RS11050, 548473.6.2035_28.peg, 548473.6.2036_27.peg, 548473.6.2037_32.peg, 548473.6.1939_20.peg, 548473.6.1940_21.peg

Subsystem: Citric acid cycle